De Novo Triacylglycerol Biosynthesis TG(22:0/22:1(13Z)/20:1(11Z)) (SMP0019770, PW020645)

Organism: Homo sapiens
Category: Metabolic

Summary
A triglyceride (TG, triacylglycerol, TAG, or triacylglyceride) is an ester derived from glycerol and three fatty acids. Triglycerides are the main constituents of body fat in humans and other animals, as well as vegetable fat. They are also present in the blood to enable the bidirectional transference of adipose fat and blood glucose from the liver, and are a major component of human skin oils. (Wikipedia) De novo biosynthesis of triglycerides is also known as the phosphatidic acid pathway, and it is mainly associated with the liver and adipose tissue. All membrane-localized enzymes are coloured dark green in the image. First, dihydroxyacetone phosphate (or glycerone phosphate) from glycolysis is used by the cytosolic enzyme glycerol-3-phosphate dehydrogenase [NAD(+)] to synthesize sn-glycerol 3-phosphate. Second, the mitochondrial outer membrane enzyme glycerol-3-phosphate acyltransferase esterifies an acyl-group to the sn-1 position of sn-glycerol 3-phosphate to form 1-acyl-sn-glycerol 3-phosphate (lysophosphatidic acid or LPA). The next three steps are localized to the endoplasmic reticulum membrane. The enzyme 1-acyl-sn-glycerol-3-phosphate acyltransferase converts LPA into phosphatidic acid (1,2-diacyl-sn-glycerol 3-phosphate) by esterifying an acyl-group to the sn-2 position of the glycerol backbone. Next, magnesium-dependent phosphatidate phosphatase catalyzes the conversion of phosphatidic acid into diacylglycerol. Last, the enzyme diacylglycerol O-acyltransferase synthesizes triacylglycerol from diacylglycerol and a fatty acyl-CoA.

Reactions and transport
1. NADH + Dihydroxyacetone phosphate + Hydrogen Ion => NAD + Glycerol 3-phosphate; catalysed by Glycerol-3-phosphate dehydrogenase [NAD(+)], cytoplasmic (GPD1)
2. Docosanoyl-CoA + Glycerol 3-phosphate => Coenzyme A + LPA(22:0/0:0); catalysed by Glycerol-3-phosphate acyltransferase 1, mitochondrial (GPAM)
3. LPA(22:0/0:0) + Erucoyl-CoA => Coenzyme A + PA(22:0/22:1(13Z)); catalysed by 1-acyl-sn-glycerol-3-phosphate acyltransferase alpha (AGPAT1)
4. Water + PA(22:0/22:1(13Z)) => DG(22:0/22:1(13Z)/0:0) + Phosphate; catalysed by Phosphatidate phosphatase LPIN1 (LPIN1)
5. Gondoyl-CoA + DG(22:0/22:1(13Z)/0:0) => Coenzyme A + TG(22:0/22:1(13Z)/20:1(11Z)); catalysed by Diacylglycerol O-acyltransferase 1 (DGAT1)

Linked pathways
Glycolysis via Dihydroxyacetone phosphate

Proteins
Glycerol-3-phosphate acyltransferase 1, mitochondrial (GPAM, Q9HCL2); Glycerol-3-phosphate dehydrogenase [NAD(+)], cytoplasmic (GPD1, P21695); 1-acyl-sn-glycerol-3-phosphate acyltransferase alpha (AGPAT1, Q99943); Diacylglycerol O-acyltransferase 1 (DGAT1, O75907); Phosphatidate phosphatase LPIN1 (LPIN1, Q14693)

Metabolites
Coenzyme A; DG(22:0/22:1(13Z)/0:0); Dihydroxyacetone phosphate; Docosanoyl-CoA; Erucoyl-CoA; Glycerol 3-phosphate; Gondoyl-CoA; Hydrogen Ion; LPA(22:0/0:0); NAD; NADH; PA(22:0/22:1(13Z)); Phosphate; TG(22:0/22:1(13Z)/20:1(11Z)); Water

References
PMID 18238778, PMID 21873652, PMID 16214399, PMID 8944226, PMID 24549054, PMID 7772607, PMID 14702039, PMID 17974005